Path2Models BMID000000141022: C5-Branched dibasic acid metabolism
Organism: Oenococcus oeni (strain ATCC BAA-331 / PSU-1)
4 reactions and 8 genes.
The model assigns no subsystems; reactions are grouped by the KEGG pathway of their KEGG reaction, so a group may be only a fragment of its pathway. Arrows are two-way because the pipeline did not curate directions.

- H2O + citraconate(2-) <=> D-erythro-3-methylmalate(2-) in the intracellular. R03898 (EC 4.2.1.35), encoded by OEOE_1725 or OEOE_1726.
- H2O + citraconate(2-) <=> D-citramalate(2-) in the intracellular. (R)-2-Methylmalate hydro-lyase (EC 4.2.1.35), encoded by OEOE_1725 or OEOE_1726.
- H(+) + 2 pyruvate <=> CO(2) + 2-acetyllactate in the intracellular. pyruvate:pyruvate acetaldehydetransferase (decarboxylating) (EC 2.2.1.6, 4.1.3.18), encoded by OEOE_1703 or OEOE_1763 or MetaCyc_GHNL_1703_MONOMER or MetaCyc_GHNL_1763_MONOMER.
- H(+) + 2-acetyllactate <=> CO(2) + (R)-acetoin in the intracellular. 2-Acetolactate carboxy-lyase (EC 4.1.1.5), encoded by OEOE_1704 or MetaCyc_GHNL_1704_MONOMER.

Genes: OEOE_1725, OEOE_1726, OEOE_1703, OEOE_1763, MetaCyc_GHNL_1703_MONOMER, MetaCyc_GHNL_1763_MONOMER, OEOE_1704, MetaCyc_GHNL_1704_MONOMER